# Amino sugar and nucleotide sugar metabolism - Chlamydia trachomatis Ia/SotonIa1
KEGG pathway ctrh00520
Organism: Chlamydia trachomatis Ia/SotonIa1 (Prokaryotes > Bacteria > Chlamydiota > Chlamydia)
Genes are placed on KEGG's reference pathway by orthology. The organism may not use every step.
Class: Metabolism > Glycan biosynthesis and metabolism

UDP-MurNAc biosynthesis, Fru-6P => UDP-MurNAc (module M00995, complete in this genome)
1. D-Fructose 6-phosphate => D-Glucosamine 6-phosphate. L-Glutamine + D-Fructose 6-phosphate <=> L-Glutamate + D-Glucosamine 6-phosphate (R00768, EC 2.6.1.16). Catalysed by glutamine---fructose-6-phosphate transaminase (isomerizing): SOTONIA1_00874.
2. D-Glucosamine 6-phosphate <=> alpha-D-Glucosamine 1-phosphate. alpha-D-Glucosamine 1-phosphate <=> D-Glucosamine 6-phosphate (R02060, EC 5.4.2.10). Catalysed by phosphoglucosamine mutase: SOTONIA1_00873.
3. alpha-D-Glucosamine 1-phosphate => N-Acetyl-alpha-D-glucosamine 1-phosphate. Acetyl-CoA + alpha-D-Glucosamine 1-phosphate <=> CoA + N-Acetyl-alpha-D-glucosamine 1-phosphate (R05332, EC 2.3.1.157). Catalysed by bifunctional UDP-N-acetylglucosamine pyrophosphorylase / glucosamine-1-phosphate N-acetyltransferase: SOTONIA1_00668.
4. N-Acetyl-alpha-D-glucosamine 1-phosphate => UDP-N-acetyl-alpha-D-glucosamine. UTP + N-Acetyl-alpha-D-glucosamine 1-phosphate <=> Diphosphate + UDP-N-acetyl-alpha-D-glucosamine (R00416, EC 2.7.7.23). Catalysed by UDP-N-acetylglucosamine/UDP-N-acetylgalactosamine diphosphorylase: SOTONIA1_00763; bifunctional UDP-N-acetylglucosamine pyrophosphorylase / glucosamine-1-phosphate N-acetyltransferase: SOTONIA1_00668.
5. UDP-N-acetyl-alpha-D-glucosamine => UDP-N-acetyl-3-(1-carboxyvinyl)-D-glucosamine. Phosphoenolpyruvate + UDP-N-acetyl-alpha-D-glucosamine <=> UDP-N-acetyl-3-(1-carboxyvinyl)-D-glucosamine + Orthophosphate (R00660, EC 2.5.1.7). Catalysed by UDP-N-acetylglucosamine 1-carboxyvinyltransferase: SOTONIA1_00482.
6. UDP-N-acetyl-3-(1-carboxyvinyl)-D-glucosamine => UDP-N-acetylmuramate. UDP-N-acetylmuramate + NAD+ <=> UDP-N-acetyl-3-(1-carboxyvinyl)-D-glucosamine + NADH + H+ (R03191, EC 1.3.1.98). Catalysed by UDP-N-acetylmuramate dehydrogenase: SOTONIA1_00890. Alternatively: UDP-N-acetylmuramate + NADP+ <=> UDP-N-acetyl-3-(1-carboxyvinyl)-D-glucosamine + NADPH + H+ (R03192, EC 1.3.1.98). Catalysed by UDP-N-acetylmuramate dehydrogenase: SOTONIA1_00890.

Further reactions
  N-Acetyl-alpha-D-galactosamine 1-phosphate <=> UDP-N-acetyl-D-galactosamine. UTP + N-Acetyl-alpha-D-galactosamine 1-phosphate <=> Diphosphate + UDP-N-acetyl-D-galactosamine (R10183, EC 2.7.7.83). Catalysed by UDP-N-acetylglucosamine/UDP-N-acetylgalactosamine diphosphorylase: SOTONIA1_00763.
  D-Mannose 6-phosphate <=> D-Mannose 1-phosphate (R01818, EC 5.4.2.8). Catalysed by phosphomannomutase: SOTONIA1_00306.
  alpha-D-Glucose 6-phosphate <=> beta-D-Fructose 6-phosphate (R02740, EC 5.3.1.9). Catalysed by glucose-6-phosphate isomerase: SOTONIA1_00398.
  alpha-D-Glucose 6-phosphate <=> D-Fructose 6-phosphate (R13199, EC 5.3.1.9). Catalysed by glucose-6-phosphate isomerase: SOTONIA1_00398.
  D-Glucose 1-phosphate <=> ADP-glucose. ATP + D-Glucose 1-phosphate <=> Diphosphate + ADP-glucose (R00948, EC 2.7.7.27). Catalysed by glucose-1-phosphate adenylyltransferase: SOTONIA1_00521.

Modules complete in this genome
  UDP-GlcNAc biosynthesis, prokaryotes, Fru-6P => UDP-GlcNAc (M00909)
  UDP-MurNAc biosynthesis, Fru-6P => UDP-MurNAc (M00995)
